A KEGG organism pathway
Organism: Acinetobacter baumannii ZW85-1 (Prokaryotes > Bacteria > other Gammaproteobacteria > Acinetobacter)
Projected from a reference pathway through KEGG orthologs, so not all of it need apply to this organism.

[Genes]
* P795_18045: hypothetical protein [K02342; EC 2.7.7.7]
* P795_12075: bifunctional ribonuclease HI/DNA polymerase III subunit epsilon [K14159; EC 3.1.26.4, 2.7.7.7]
* P795_18210: DNA polymerase III [K02337; EC 2.7.7.7]
* P795_9895: DNA polymerase subunit III alpha [K02337; EC 2.7.7.7]
* P795_6715: DNA polymerase III subunit tau [K02343; EC 2.7.7.7]
* P795_9375: DNA polymerase III, delta prime subunit [K02341; EC 2.7.7.7]
* P795_14700: hypothetical protein [K02340; EC 2.7.7.7]
* P795_16105: DNA polymerase III chi subunit [K02339; EC 2.7.7.7]
* P795_0010: DNA polymerase III [K02338; EC 2.7.7.7]
* P795_18315: putative DNA helicase [K02314; EC 5.6.2.3]
* P795_6085: replicative DNA helicase [K02314; EC 5.6.2.3]
* P795_13520: DNA primase [K02316; EC 2.7.7.101]
* P795_18310: hypothetical protein [K02316; EC 2.7.7.101]
* P795_0990: single-stranded DNA-binding protein [K03111]
* P795_11620: ribonuclease HII [K03470; EC 3.1.26.4]
* P795_14360: DNA polymerase I, 3'--> 5' polymerase, 5'--> 3' and 3'--> 5' exonuclease [K02335; EC 2.7.7.7]
* P795_13690: DNA ligase [K01972; EC 6.5.1.2]

This pathway is DNA replication - Acinetobacter baumannii ZW85-1.
KEGG pathway abaz03030
Class: Genetic Information Processing > Replication and repair
